A KEGG organism pathway
Organism: Neisseria meningitidis Z2491 (serogroup A) (Prokaryotes > Bacteria > Betaproteobacteria > Neisseria)
Genes are placed on KEGG's reference pathway by orthology. The organism may not use every step.

Genes
  NMA1491: transcription-repair coupling factor [K03723; EC 5.6.2.4]
  NMA1159: putative excinuclease ABC subunit [K03701]
  NMA1545: excinuclease ABC subunit [K03702]
  NMA1540: excinuclease ABC subunit [K03703]

This pathway is Nucleotide excision repair - Neisseria meningitidis Z2491 (serogroup A).
KEGG pathway nma03420
Class: Genetic Information Processing > Replication and repair
